One subsystem of AGORA2 Salmonella enterica subsp enterica serovar Agona str 14 E 05, a genome-scale metabolic model of Salmonella enterica subsp enterica serovar Agona str 14 E 05, version 2.01: 8 reactions and 9 genes.

reaction | equation | compartment | EC | gene rule | PMID
alpha-L-fucoside fucohydrolase | alpha-L-Fucoside + H2O ⇌ L-fucose + alcohol | cytosol | - | WP_000024783.1 | -
CMP-N-acetylneuraminate:alpha-N-acetylneuraminyl-2,3-beta-D-galactoside alpha-2,8-N-acetylneuraminyltransferase | CMP-N-acetyl-beta-neuraminate(2-) + alpha-N-acetylneuraminosyl-(2->3)-beta-D-galactosyl-(1->4)-beta-D-glucosylceramide(1-) ⇌ CMP + GD3 + H+ | cytosol | - | SA14_RS20755 or WP_000348074.1 | -
CMP-N-acetylneuraminate:alpha-N-acetylneuraminyl-2,3-beta-D-galactoside alpha-2,8-N-acetylneuraminyltransferase | alpha-N-Acetylneuraminyl-2,3-beta-D-galactosyl-R + CMP-N-acetyl-beta-neuraminate(2-) ⇌ alpha-N-Acetylneuraminyl-2,8-alpha-N-acetylneuraminyl-2,3-beta-D- galactosyl-R + CMP + H+ | cytosol | - | SA14_RS20755 or WP_000348074.1 | -
Acylneuraminyl hydrolase | N-acetylneuraminate + GT1b ⇌ GQ1 + H2O | cytosol | - | WP_000871527.1 or SA14_RS12410 | -
Acylneuraminyl hydrolase | N-acetylneuraminate + D-galactosyl-N-acylsphingosine + H+ ⇌ N-Acetylneuraminyl-Galactosylceramide + H2O | cytosol | - | SA14_RS12410 or WP_000871527.1 | -
beta-L-galactose-1-phosphate phosphohydrolase | D-galactopyranose 1-phosphate + H2O ⇌ L-Galactose + phosphate | cytosol | - | WP_000830109.1 | -
Dolichyl-beta-D-mannosyl-phosphate dolichylphosphohydrolase | Dolichyl phosphate D-mannose, human liver homolog + 10 H2O ⇌ dolichyl phosphate(2-) + 10 H+ + 10 D-Mannose | cytosol | - | WP_000595626.1 | -
UDP-alpha-D-galactose:D-galactosyl-(1->4)-beta-D-glucosyl-R 3-beta-galactosyltransferase | D-Galactosyl-1,4-beta-D-glucosyl-R + UDP-D-galactose(2-) ⇌ D-Galactosyl-1,3-beta-D-galactosyl-1,4-beta-D-glucosyl-R + H+ + UDP | cytosol | - | WP_000741214.1 or SA14_RS12110 | -

Genes: WP_000024783.1, SA14_RS20755, WP_000348074.1, WP_000871527.1, SA14_RS12410, WP_000830109.1, WP_000595626.1, WP_000741214.1, SA14_RS12110

Subsystem: N-glycan degradation